reduced_model_ZeLa_P2_Bio146 (LewisLabUCSD/iCHO3K): FOLATE METABOLISM
Organism: an organism or community that the file does not name
54 reactions and 10 genes.

1. 5-formethyltetrahydrofolate cyclo-ligase (FTHFCL), EC 6.3.3.2
   atp c10h12n5o13p3 + 5-formyltetrahydrofolate → phosphate + adp c10h12n5o10p2 + 5,10-methenyltetrahydrofolate  (cytosol)
   Genes: Mthfs

2. methenyltetrahydrofolate cyclohydrolase (MTHFC), EC 1.5.1.15, 3.5.4.9
   h2o + 5,10-methenyltetrahydrofolate ⇌ H+ + 10-formyltetrahydrofolate  (cytosol)
   Genes: Mthfd1

3. folylpolyglutamate synthetase (10fthf) (FPGS7)
   4 atp c10h12n5o13p3 + 4 l-glutamate(1-) + 10-formyltetrahydrofolate → 4 H+ + 4 phosphate + 4 adp c10h12n5o10p2 + 10-formyltetrahydrofolate-[glu](5)  (cytosol)
   Genes: Fpgs

4. folylpolyglutamate synthetase (10fthf) (FPGS8)
   atp c10h12n5o13p3 + l-glutamate(1-) + 10-formyltetrahydrofolate-[glu](5) → H+ + phosphate + adp c10h12n5o10p2 + 10-formyltetrahydrofolate-[glu](6)  (cytosol)
   Genes: Fpgs

5. folylpolyglutamate synthetase (10fthf) (FPGS9)
   atp c10h12n5o13p3 + l-glutamate(1-) + 10-formyltetrahydrofolate-[glu](6) → H+ + phosphate + adp c10h12n5o10p2 + 10-formyltetrahydrofolate-[glu](7)  (cytosol)
   Genes: Fpgs

6. methylenetetrahydrofolate dehydrogenase (NADP) (MTHFD), EC 1.5.1.5
   NADP+ + 5,10-methylenetetrahydrofolate ⇌ NADPH + 5,10-methenyltetrahydrofolate  (cytosol)
   Genes: Mthfd1

7. methylenetetrahydrofolate dehydrogenase (NAD) (MTHFD2), EC 1.5.1.15
   NAD+ + 5,10-methylenetetrahydrofolate ⇌ NADH + 5,10-methenyltetrahydrofolate  (cytosol)
   Genes: Mthfd2 or Mthfd1l or LOC100760811

8. Gamma-glutamyl hydrolase (10FTHF7GLU), extracellular (GGH_10FTHF7GLUe)
   h2o + 10-formyltetrahydrofolate-[glu](7) → l-glutamate(1-) + 10-formyltetrahydrofolate-[glu](6)  (extracellular space)
   Genes: Ggh

9. Gamma-glutamyl hydrolase (10FTHF6GLU), extracellular (GGH_10FTHF6GLUe)
   h2o + 10-formyltetrahydrofolate-[glu](6) → l-glutamate(1-) + 10-formyltetrahydrofolate-[glu](5)  (extracellular space)
   Genes: Ggh

10. Gamma-glutamyl hydrolase (10FTHF5GLU), extracellular (GGH_10FTHF5GLUe)
   4 h2o + 10-formyltetrahydrofolate-[glu](5) → 4 l-glutamate(1-) + 10-formyltetrahydrofolate  (extracellular space)
   Genes: Ggh

11. Gamma-glutamyl hydrolase (10FTHF7GLU), lysosomal (GGH_10FTHF7GLUl)
   h2o + 10-formyltetrahydrofolate-[glu](7) → l-glutamate(1-) + 10-formyltetrahydrofolate-[glu](6)  (lysosome)
   Genes: Ggh

12. Gamma-glutamyl hydrolase (10FTHF6GLU), lysosomal (GGH_10FTHF6GLUl)
   h2o + 10-formyltetrahydrofolate-[glu](6) → l-glutamate(1-) + 10-formyltetrahydrofolate-[glu](5)  (lysosome)
   Genes: Ggh

13. Gamma-glutamyl hydrolase (10FTHF5GLU), lysosomal (GGH_10FTHF5GLUl)
   4 h2o + 10-formyltetrahydrofolate-[glu](5) → 4 l-glutamate(1-) + 10-formyltetrahydrofolate  (lysosome)
   Genes: Ggh

14. Gamma-glutamyl hydrolase (7DHF), extracellular (GGH_7DHFe)
   h2o + heptaglutamyl folate (dhf) → l-glutamate(1-) + haxglutamyl folate (dhf)  (extracellular space)
   Genes: Ggh

15. Gamma-glutamyl hydrolase (6DHF), extracellular (GGH_6DHFe)
   h2o + haxglutamyl folate (dhf) → l-glutamate(1-) + pentaglutamyl folate (dhf)  (extracellular space)
   Genes: Ggh

16. Gamma-glutamyl hydrolase (5DHF), extracellular (GGH_5DHFe)
   4 h2o + pentaglutamyl folate (dhf) → 4 l-glutamate(1-) + 7,8-dihydrofolate  (extracellular space)
   Genes: Ggh

17. Gamma-glutamyl hydrolase (7DHF), lysosomal (GGH_7DHFl)
   h2o + heptaglutamyl folate (dhf) → l-glutamate(1-) + haxglutamyl folate (dhf)  (lysosome)
   Genes: Ggh

18. Gamma-glutamyl hydrolase (6DHF), lysosomal (GGH_6DHFl)
   h2o + haxglutamyl folate (dhf) → l-glutamate(1-) + pentaglutamyl folate (dhf)  (lysosome)
   Genes: Ggh

19. Gamma-glutamyl hydrolase (5DHF), lysosomal (GGH_5DHFl)
   4 h2o + pentaglutamyl folate (dhf) → 4 l-glutamate(1-) + 7,8-dihydrofolate  (lysosome)
   Genes: Ggh

20. Gamma-glutamyl hydrolase (7THF), extracellular (GGH_7THFe)
   h2o + heptaglutamyl folate (thf) → l-glutamate(1-) + hexaglutamyl folate (thf)  (extracellular space)
   Genes: Ggh

21. Gamma-glutamyl hydrolase (6THF), extracellular (GGH_6THFe)
   h2o + hexaglutamyl folate (thf) → l-glutamate(1-) + pentaglutamyl folate (thf)  (extracellular space)
   Genes: Ggh

22. Gamma-glutamyl hydrolase (5THF), extracellular (GGH_5THFe)
   4 h2o + pentaglutamyl folate (thf) → 4 l-glutamate(1-) + 5,6,7,8-tetrahydrofolate  (extracellular space)
   Genes: Ggh

23. Gamma-glutamyl hydrolase (7THF), lysosomal (GGH_7THFl)
   h2o + heptaglutamyl folate (thf) → l-glutamate(1-) + hexaglutamyl folate (thf)  (lysosome)
   Genes: Ggh

24. Gamma-glutamyl hydrolase (6THF), lysosomal (GGH_6THFl)
   h2o + hexaglutamyl folate (thf) → l-glutamate(1-) + pentaglutamyl folate (thf)  (lysosome)
   Genes: Ggh

25. Gamma-glutamyl hydrolase (5THF), lysosomal (GGH_5THFl)
   4 h2o + pentaglutamyl folate (thf) → 4 l-glutamate(1-) + 5,6,7,8-tetrahydrofolate  (lysosome)
   Genes: Ggh

26. methylenetetrahydrofolate dehydrogenase (NAD), mitochondrial (MTHFD2m), EC 1.5.1.15
   NAD+ + 5,10-methylenetetrahydrofolate ⇌ NADH + 5,10-methenyltetrahydrofolate  (mitochondrion)
   Genes: Mthfd2 or LOC100760811

27. methenyltetrahydrifikate cyclohydrolase, mitochondrial (MTHFCm), EC 1.5.1.15, 3.5.4.9
   h2o + 5,10-methenyltetrahydrofolate ⇌ H+ + 10-formyltetrahydrofolate  (mitochondrion)
   Genes: Mthfd2 or Mthfd1l or LOC100760811

28. formyltetrahydrofolate dehydrogenase, mitochondrial (FTHFDHm)
   h2o + NADP+ + 10-formyltetrahydrofolate → H+ + co2 + NADPH + 5,6,7,8-tetrahydrofolate  (mitochondrion)
   Genes: Aldh1l2

29. dihydrofolate reductase, mitochondrial (r0226)
   H+ + NADPH + 7,8-dihydrofolate ⇌ NADP+ + 5,6,7,8-tetrahydrofolate  (mitochondrion)
   Genes: Dhfr

30. dihydrofolate reductase, NAD (DHFRx)
   H+ + NADH + 7,8-dihydrofolate ⇌ NAD+ + 5,6,7,8-tetrahydrofolate  (mitochondrion)
   Genes: Dhfr

31. folylpolyglutamate synthetase, mitochondrial (FPGSm)
   4 l-glutamate(1-) + 4 atp c10h12n5o13p3 + 5,6,7,8-tetrahydrofolate → 4 H+ + 4 adp c10h12n5o10p2 + 4 phosphate + pentaglutamyl folate (thf)  (mitochondrion)
   Genes: Fpgs

32. folylpolyglutamate synthetase, mitochondrial (FPGS2m)
   l-glutamate(1-) + atp c10h12n5o13p3 + pentaglutamyl folate (thf) → H+ + adp c10h12n5o10p2 + phosphate + hexaglutamyl folate (thf)  (mitochondrion)
   Genes: Fpgs

33. folylpolyglutamate synthetase, mitochondrial (FPGS3m)
   l-glutamate(1-) + atp c10h12n5o13p3 + hexaglutamyl folate (thf) → H+ + adp c10h12n5o10p2 + phosphate + heptaglutamyl folate (thf)  (mitochondrion)
   Genes: Fpgs

34. formate-tetrahydrofolate ligase, mitochondrial (FTHFLm)
   atp c10h12n5o13p3 + 5,6,7,8-tetrahydrofolate + formate → adp c10h12n5o10p2 + phosphate + 10-formyltetrahydrofolate  (mitochondrion)
   Genes: Mthfd1l

35. folylpolyglutamate synthetase (10fthf), mitochondrial (FPGS7m)
   4 l-glutamate(1-) + 4 atp c10h12n5o13p3 + 10-formyltetrahydrofolate → 4 H+ + 4 adp c10h12n5o10p2 + 4 phosphate + 10-formyltetrahydrofolate-[glu](5)  (mitochondrion)
   Genes: Fpgs

36. folylpolyglutamate synthetase (10fthf), mitochondrial (FPGS8m)
   l-glutamate(1-) + atp c10h12n5o13p3 + 10-formyltetrahydrofolate-[glu](5) → H+ + adp c10h12n5o10p2 + phosphate + 10-formyltetrahydrofolate-[glu](6)  (mitochondrion)
   Genes: Fpgs

37. folylpolyglutamate synthetase (10fthf), mitochondrial (FPGS9m)
   l-glutamate(1-) + atp c10h12n5o13p3 + 10-formyltetrahydrofolate-[glu](6) → H+ + adp c10h12n5o10p2 + phosphate + 10-formyltetrahydrofolate-[glu](7)  (mitochondrion)
   Genes: Fpgs

38. methylenetetrahydrofolate dehydrogenase (NADP), mitochondrial (MTHFDm), EC 1.5.1.5
   NADP+ + 5,10-methylenetetrahydrofolate ⇌ NADPH + 5,10-methenyltetrahydrofolate  (mitochondrion)
   Genes: Mthfd2 or Mthfd1l or LOC100760811

39. 5,10-methylenetetrahydrofolatereductase (NADPH) (MTHFR3), EC 1.5.1.20
   2 H+ + NADPH + 5,10-methylenetetrahydrofolate → NADP+ + 5-methyltetrahydrofolate  (cytosol)
   Genes: Mthfr

40. Dihydrofolate:NADP+ oxidoreductase One carbon pool by folate / Folate biosynthesis EC:1.5.1.3 (r0514)
   NADPH + folate → NADP+ + 7,8-dihydrofolate  (mitochondrion)
   Genes: Dhfr

41. folylpolyglutamate synthetase (DHF), mitochondrial (FPGS4m)
   4 l-glutamate(1-) + 4 atp c10h12n5o13p3 + 7,8-dihydrofolate → 4 H+ + 4 adp c10h12n5o10p2 + 4 phosphate + pentaglutamyl folate (dhf)  (mitochondrion)
   Genes: Fpgs

42. folylpolyglutamate synthetase (DHF), mitochondrial (FPGS5m)
   l-glutamate(1-) + atp c10h12n5o13p3 + pentaglutamyl folate (dhf) → H+ + adp c10h12n5o10p2 + phosphate + haxglutamyl folate (dhf)  (mitochondrion)
   Genes: Fpgs

43. folylpolyglutamate synthetase (DHF), mitochondrial (FPGS6m)
   l-glutamate(1-) + atp c10h12n5o13p3 + haxglutamyl folate (dhf) → H+ + adp c10h12n5o10p2 + phosphate + heptaglutamyl folate (dhf)  (mitochondrion)
   Genes: Fpgs

44. dihydrofolate reductase (DHFR), EC 1.5.1.3
   H+ + NADPH + 7,8-dihydrofolate ⇌ NADP+ + 5,6,7,8-tetrahydrofolate  (cytosol)
   Genes: Dhfr

45. folylpolyglutamate synthetase (FPGS)
   4 atp c10h12n5o13p3 + 4 l-glutamate(1-) + 5,6,7,8-tetrahydrofolate → 4 H+ + 4 phosphate + 4 adp c10h12n5o10p2 + pentaglutamyl folate (thf)  (cytosol)
   Genes: Fpgs

46. folylpolyglutamate synthetase (FPGS2)
   atp c10h12n5o13p3 + l-glutamate(1-) + pentaglutamyl folate (thf) → H+ + phosphate + adp c10h12n5o10p2 + hexaglutamyl folate (thf)  (cytosol)
   Genes: Fpgs

47. folylpolyglutamate synthetase (FPGS3)
   atp c10h12n5o13p3 + l-glutamate(1-) + hexaglutamyl folate (thf) → H+ + phosphate + adp c10h12n5o10p2 + heptaglutamyl folate (thf)  (cytosol)
   Genes: Fpgs

48. Formate-tetrahydrofolate ligase (FTHFL)
   atp c10h12n5o13p3 + formate + 5,6,7,8-tetrahydrofolate → phosphate + adp c10h12n5o10p2 + 10-formyltetrahydrofolate  (cytosol)
   Genes: Mthfd1

49. 5,6,7,8-Tetrahydrofolate:NAD+ oxidoreductase One carbon pool by folate EC:1.5.1.3 (DHFR2i)
   H+ + NADH + 7,8-dihydrofolate → NAD+ + 5,6,7,8-tetrahydrofolate  (cytosol)
   Genes: Dhfr

50. folate reductase (FOLR2), EC 1.5.1.3
   NADPH + folate → NADP+ + 7,8-dihydrofolate  (cytosol)
   Genes: Dhfr

51. folylpolyglutamate synthetase (DHF) (FPGS4)
   4 atp c10h12n5o13p3 + 4 l-glutamate(1-) + 7,8-dihydrofolate → 4 H+ + 4 phosphate + 4 adp c10h12n5o10p2 + pentaglutamyl folate (dhf)  (cytosol)
   Genes: Fpgs

52. folylpolyglutamate synthetase (DHF) (FPGS5)
   atp c10h12n5o13p3 + l-glutamate(1-) + pentaglutamyl folate (dhf) → H+ + phosphate + adp c10h12n5o10p2 + haxglutamyl folate (dhf)  (cytosol)
   Genes: Fpgs

53. folylpolyglutamate synthetase (DHF) (FPGS6)
   atp c10h12n5o13p3 + l-glutamate(1-) + haxglutamyl folate (dhf) → H+ + phosphate + adp c10h12n5o10p2 + heptaglutamyl folate (dhf)  (cytosol)
   Genes: Fpgs

54. Dihydrofolate:NAD+ oxidoreductase Folate biosynthesis EC:1.5.1.3 (r0512)
   NAD+ + 7,8-dihydrofolate ⇌ NADH + folate  (cytosol)
   Genes: Dhfr